Transport, golgi apparatus in Homo sapiens (part 2 of 5)
Subsystem of Male whole body metabolic reconstruction, Harvetta. (Digital-Metabolic-Twin-Centre/gpuGEM), a genome-scale metabolic model of Homo sapiens. It holds 801 reactions and 10 genes.

reaction | equation | compartment | EC | gene rule | PMID
Brain_CHOLtg: Choline Intracellular Transport | Choline [Golgi apparatus] <=> Choline [cytosol] | several | - | - | -
Brain_CMPACNAtg: "Transport of Cytidine-5'-Monophosphate-N-Acetyl-Beta-Neuraminate via CMP Antiport, Golgi Apparatus" | Cytidine monophosphate [Golgi apparatus] + Cytidine monophosphate N-acetylneuraminic acid [cytosol] <=> Cytidine monophosphate [cytosol] + Cytidine monophosphate N-acetylneuraminic acid [Golgi apparatus] | several | - | SLC35A1 | -
Brain_CO2tg: CO2 Golgi Transport | Carbon dioxide [cytosol] <=> Carbon dioxide [Golgi apparatus] | several | - | - | -
Brain_COAtg: "Transport of Coenzyme A (Diffusion), Golgi Apparatus" | Coenzyme A [cytosol] <=> Coenzyme A [Golgi apparatus] | several | - | - | -
Brain_FUCACNGALACGLCGALGLUSIDEtg: Blood Group Intracellular Transport | "Iv3-A-Neu5Ac,Iii4-A-Fuc-Lc4Cer" [Golgi apparatus] <=> "Iv3-A-Neu5Ac,Iii4-A-Fuc-Lc4Cer" [cytosol] | several | - | - | -
Brain_GALGALFUCFUCGALACGLCGALACGLCGAL14ACGLCGALGLUSIDEtg: Blood Group Intracellular Transport | (Gal)6 (Glc)1 (GlcNac)3 (LFuc)2 (Cer)1 [Golgi apparatus] <=> (Gal)6 (Glc)1 (GlcNac)3 (LFuc)2 (Cer)1 [cytosol] | several | - | - | -
Brain_GALGLUSIDEtg: Transport of Galactosyl Glucosyl Ceramide | Galactosyl Glucosyl Ceramide [cytosol] <=> Galactosyl Glucosyl Ceramide [Golgi apparatus] | several | - | - | -
Brain_GALSIDEtg: Galactocerebroside Intracellular Transport | Galactosylceramide (d18:1/16:0) [cytosol] <=> Galactosylceramide (d18:1/16:0) [Golgi apparatus] | several | - | - | -
Brain_GDPtg: Transport of Guanosine-5'-Diphosphate | Guanosine diphosphate [cytosol] <=> Guanosine diphosphate [Golgi apparatus] | several | - | - | -
Brain_GLCtg: "Glucose Transport, Golgi Apparatus" | D-Glucose [cytosol] <=> D-Glucose [Golgi apparatus] | several | - | SLC2A1 | -
Brain_H2Otg: "H2O Transport, Golgi Apparatus" | Water [cytosol] <=> Water [Golgi apparatus] | several | - | - | -
Brain_Htg: "Proton Diffusion, Golgi Apparatus" | Hydrogen Ion [Golgi apparatus] <=> Hydrogen Ion [cytosol] | several | - | - | -
Brain_NAt3_1g: Sodium Proton Antiporter (H:Na Is 1:1) | Sodium [cytosol] + Hydrogen Ion [Golgi apparatus] <=> Hydrogen Ion [cytosol] + Sodium [Golgi apparatus] | several | - | SLC9A7 or SLC9A8 | -
Brain_OAGD3tg: "Transport of 9-O-Acetylated Gd3, Golgi Apparatus" | 9-O-Acetylated Gd3 [cytosol] <=> 9-O-Acetylated Gd3 [Golgi apparatus] | several | - | - | -
Brain_PA_HStg: Phosphatidate Scramblase | Phosphatidate [cytosol] <=> Phosphatidate [Golgi apparatus] | several | - | - | -
Brain_PAPStg: 3'-Phosphoadenylyl Sufate Golgi Transport | Phosphoadenosine phosphosulfate [cytosol] <=> Phosphoadenosine phosphosulfate [Golgi apparatus] | several | - | SLC35B2 | -
Brain_PAPtg: "Adenosine 3', 5'-Bisphosphate Golgi Transport" | "Adenosine 3',5'-diphosphate" [Golgi apparatus] => "Adenosine 3',5'-diphosphate" [cytosol] | several | - | - | -
Brain_PCHOL_HStg: Phosphatidylcholine Scramblase | Phosphatidylcholine [cytosol] <=> Phosphatidylcholine [Golgi apparatus] | several | - | - | -
Brain_PItg: "Phosphate Transport, Golgi Apparatus" | Phosphate [Golgi apparatus] => Phosphate [cytosol] | several | - | - | -
Brain_Ser_Thrtg: Ser/Thr Transport (from Golgi to Lysosome) | Protein-Linked Serine Or Threonine Residue (O-Glycosylation Site) [Golgi apparatus] <=> Protein-Linked Serine Or Threonine Residue (O-Glycosylation Site) [compartment l] | several | - | - | -
Brain_SGALSIDEtg: Transport of Sulfatide Galactocerebroside | Sulfatide Galactocerebroside [cytosol] <=> Sulfatide Galactocerebroside [Golgi apparatus] | several | - | - | -
Brain_XSERtg: Xyl-L-Ser (Protein) Transport from Endoplasmic Reticulum to Golgi Apparatus | Xyl-L-Ser (Protein) [endoplasmic reticulum] => Xyl-L-Ser (Protein) [Golgi apparatus] | several | - | - | -
Lung_ACGALtlg: N-Acetyl-Galactosamine Intracellular Transport | N-Acetylgalactosamine [Golgi apparatus] <=> N-Acetylgalactosamine [cytosol] | several | - | - | -
Lung_ACGBGBSIDEtg: Acgbgbside Hs Intracellular Transport | Beta GalNAc globoside (homo sapiens) [cytosol] <=> Beta GalNAc globoside (homo sapiens) [Golgi apparatus] | several | - | - | -
Lung_ACNACNGAL14ACGLCGALGLUSIDEtg: Blood Group Intracellular Transport | "3',8'-LD1" [Golgi apparatus] <=> "3',8'-LD1" [cytosol] | several | - | - | -
Lung_ACtg: "Acetate Transport, Golgi Apparatus" | Acetic acid [cytosol] <=> Acetic acid [Golgi apparatus] | several | - | - | -
Lung_CERT1gt: Ceramide Transport Protein | N-Acylsphingosine [cytosol] <=> N-Acylsphingosine [Golgi apparatus] | several | - | CERT1 | -
Lung_CERT2gt: Ceramide Transport Protein | D-Glucosyl-N-Acylsphingosine [cytosol] <=> D-Glucosyl-N-Acylsphingosine [Golgi apparatus] | several | - | CERT1 | -
Lung_CHOLPtg: Choline Phosphate Intracellular Transport | Phosphorylcholine [cytosol] <=> Phosphorylcholine [Golgi apparatus] | several | - | - | -
Lung_CMPACNAtg: "Transport of Cytidine-5'-Monophosphate-N-Acetyl-Beta-Neuraminate via CMP Antiport, Golgi Apparatus" | Cytidine monophosphate [Golgi apparatus] + Cytidine monophosphate N-acetylneuraminic acid [cytosol] <=> Cytidine monophosphate [cytosol] + Cytidine monophosphate N-acetylneuraminic acid [Golgi apparatus] | several | - | SLC35A1 | -
Lung_CO2tg: CO2 Golgi Transport | Carbon dioxide [cytosol] <=> Carbon dioxide [Golgi apparatus] | several | - | - | -
Lung_DIGALSGALSIDEtg: Digalsgalside Hs Intracellular Transport | Digalactosylceramidesulfate [cytosol] <=> Digalactosylceramidesulfate [Golgi apparatus] | several | - | - | -
Lung_DIGALSIDEtg: Digalside Hs Intracellular Transport | Galabiosylceramide (d18:1/9Z-18:1) [cytosol] <=> Galabiosylceramide (d18:1/9Z-18:1) [Golgi apparatus] | several | - | - | -
Lung_GALGALFUCFUCGALACGLCGALACGLCGAL14ACGLCGALGLUSIDEtg: Blood Group Intracellular Transport | (Gal)6 (Glc)1 (GlcNac)3 (LFuc)2 (Cer)1 [Golgi apparatus] <=> (Gal)6 (Glc)1 (GlcNac)3 (LFuc)2 (Cer)1 [cytosol] | several | - | - | -
Lung_GALGLUSIDEtg: Transport of Galactosyl Glucosyl Ceramide | Galactosyl Glucosyl Ceramide [cytosol] <=> Galactosyl Glucosyl Ceramide [Golgi apparatus] | several | - | - | -
Lung_GALSIDEtg: Galactocerebroside Intracellular Transport | Galactosylceramide (d18:1/16:0) [cytosol] <=> Galactosylceramide (d18:1/16:0) [Golgi apparatus] | several | - | - | -
Lung_GDPtg: Transport of Guanosine-5'-Diphosphate | Guanosine diphosphate [cytosol] <=> Guanosine diphosphate [Golgi apparatus] | several | - | - | -
Lung_H2Otg: "H2O Transport, Golgi Apparatus" | Water [cytosol] <=> Water [Golgi apparatus] | several | - | - | -
Lung_Htg: "Proton Diffusion, Golgi Apparatus" | Hydrogen Ion [Golgi apparatus] <=> Hydrogen Ion [cytosol] | several | - | - | -
Lung_PAPStg: 3'-Phosphoadenylyl Sufate Golgi Transport | Phosphoadenosine phosphosulfate [cytosol] <=> Phosphoadenosine phosphosulfate [Golgi apparatus] | several | - | SLC35B2 | -
Lung_PAPtg: "Adenosine 3', 5'-Bisphosphate Golgi Transport" | "Adenosine 3',5'-diphosphate" [Golgi apparatus] => "Adenosine 3',5'-diphosphate" [cytosol] | several | - | - | -
Lung_PItg: "Phosphate Transport, Golgi Apparatus" | Phosphate [Golgi apparatus] => Phosphate [cytosol] | several | - | - | -
Lung_Ser_Thrtg: Ser/Thr Transport (from Golgi to Lysosome) | Protein-Linked Serine Or Threonine Residue (O-Glycosylation Site) [Golgi apparatus] <=> Protein-Linked Serine Or Threonine Residue (O-Glycosylation Site) [compartment l] | several | - | - | -
Lung_SGALSIDEtg: Transport of Sulfatide Galactocerebroside | Sulfatide Galactocerebroside [cytosol] <=> Sulfatide Galactocerebroside [Golgi apparatus] | several | - | - | -
Lung_SPHMYLNtg: Sphingomyelin Intracellular Transport | Sphingomyelin [cytosol] <=> Sphingomyelin [Golgi apparatus] | several | - | - | -
Lung_XSERtg: Xyl-L-Ser (Protein) Transport from Endoplasmic Reticulum to Golgi Apparatus | Xyl-L-Ser (Protein) [endoplasmic reticulum] => Xyl-L-Ser (Protein) [Golgi apparatus] | several | - | - | -
Lung_GNCORE2t: "Transport of gncore 2, Golgi Apparatus" | "GlcNac-Alpha-1,4-Core 2" [Golgi apparatus] <=> "GlcNac-Alpha-1,4-Core 2" [cytosol] | several | - | - | -
Lung_SPHINGStg: Sphingosine Intracellular Transport | Sphingosine [cytosol] <=> Sphingosine [Golgi apparatus] | several | - | - | -
Lung_Rtotaltg: Fatty Acid Intracellular Transport | R Total [cytosol] <=> R Total [Golgi apparatus] | several | - | - | -
Muscle_ACNACNGAL14ACGLCGALGLUSIDEtg: Blood Group Intracellular Transport | "3',8'-LD1" [Golgi apparatus] <=> "3',8'-LD1" [cytosol] | several | - | - | -
Muscle_ACtg: "Acetate Transport, Golgi Apparatus" | Acetic acid [cytosol] <=> Acetic acid [Golgi apparatus] | several | - | - | -
Muscle_CMPACNAtg: "Transport of Cytidine-5'-Monophosphate-N-Acetyl-Beta-Neuraminate via CMP Antiport, Golgi Apparatus" | Cytidine monophosphate [Golgi apparatus] + Cytidine monophosphate N-acetylneuraminic acid [cytosol] <=> Cytidine monophosphate [cytosol] + Cytidine monophosphate N-acetylneuraminic acid [Golgi apparatus] | several | - | SLC35A1 | -
Muscle_GALGALFUCFUCGALACGLCGALACGLCGAL14ACGLCGALGLUSIDEtg: Blood Group Intracellular Transport | (Gal)6 (Glc)1 (GlcNac)3 (LFuc)2 (Cer)1 [Golgi apparatus] <=> (Gal)6 (Glc)1 (GlcNac)3 (LFuc)2 (Cer)1 [cytosol] | several | - | - | -
Muscle_GALGLUSIDEtg: Transport of Galactosyl Glucosyl Ceramide | Galactosyl Glucosyl Ceramide [cytosol] <=> Galactosyl Glucosyl Ceramide [Golgi apparatus] | several | - | - | -
Muscle_GDPtg: Transport of Guanosine-5'-Diphosphate | Guanosine diphosphate [cytosol] <=> Guanosine diphosphate [Golgi apparatus] | several | - | - | -
Muscle_H2Otg: "H2O Transport, Golgi Apparatus" | Water [cytosol] <=> Water [Golgi apparatus] | several | - | - | -
Muscle_Htg: "Proton Diffusion, Golgi Apparatus" | Hydrogen Ion [Golgi apparatus] <=> Hydrogen Ion [cytosol] | several | - | - | -
Muscle_NAt3_1g: Sodium Proton Antiporter (H:Na Is 1:1) | Sodium [cytosol] + Hydrogen Ion [Golgi apparatus] <=> Hydrogen Ion [cytosol] + Sodium [Golgi apparatus] | several | - | SLC9A7 or SLC9A8 | -
Muscle_PAPStg: 3'-Phosphoadenylyl Sufate Golgi Transport | Phosphoadenosine phosphosulfate [cytosol] <=> Phosphoadenosine phosphosulfate [Golgi apparatus] | several | - | SLC35B2 | -
Muscle_PAPtg: "Adenosine 3', 5'-Bisphosphate Golgi Transport" | "Adenosine 3',5'-diphosphate" [Golgi apparatus] => "Adenosine 3',5'-diphosphate" [cytosol] | several | - | - | -
Muscle_PItg: "Phosphate Transport, Golgi Apparatus" | Phosphate [Golgi apparatus] => Phosphate [cytosol] | several | - | - | -
Muscle_Ser_Thrtg: Ser/Thr Transport (from Golgi to Lysosome) | Protein-Linked Serine Or Threonine Residue (O-Glycosylation Site) [Golgi apparatus] <=> Protein-Linked Serine Or Threonine Residue (O-Glycosylation Site) [compartment l] | several | - | - | -
Muscle_XSERtg: Xyl-L-Ser (Protein) Transport from Endoplasmic Reticulum to Golgi Apparatus | Xyl-L-Ser (Protein) [endoplasmic reticulum] => Xyl-L-Ser (Protein) [Golgi apparatus] | several | - | - | -
Muscle_SPHGNtg: Sphinganine Intracellular Transport | Sphinganine [cytosol] <=> Sphinganine [Golgi apparatus] | several | - | - | -
Muscle_DHCRMtg: "Dihydroceramide Transport, Golgi Apparatus" | Dihydroceramide [cytosol] => Dihydroceramide [Golgi apparatus] | several | - | - | -
Muscle_Rtotaltg: Fatty Acid Intracellular Transport | R Total [cytosol] <=> R Total [Golgi apparatus] | several | - | - | -
Muscle_GD1Atg: Transport of Gd1A | N-Acetylneuraminosyl-D-Galactosyl-N-Acetyl-D-Galactosaminyl-(N-Acetylneuraminosyl)-D-Galactosyl-D-Glucosylceramide Dianion [Golgi apparatus] => N-Acetylneuraminosyl-D-Galactosyl-N-Acetyl-D-Galactosaminyl-(N-Acetylneuraminosyl)-D-Galactosyl-D-Glucosylceramide Dianion [cytosol] | several | - | - | -
Skin_ACtg: "Acetate Transport, Golgi Apparatus" | Acetic acid [cytosol] <=> Acetic acid [Golgi apparatus] | several | - | - | -
Skin_CMPACNAtg: "Transport of Cytidine-5'-Monophosphate-N-Acetyl-Beta-Neuraminate via CMP Antiport, Golgi Apparatus" | Cytidine monophosphate [Golgi apparatus] + Cytidine monophosphate N-acetylneuraminic acid [cytosol] <=> Cytidine monophosphate [cytosol] + Cytidine monophosphate N-acetylneuraminic acid [Golgi apparatus] | several | - | SLC35A1 | -
Skin_FUCACNGALACGLCGALGLUSIDEtg: Blood Group Intracellular Transport | "Iv3-A-Neu5Ac,Iii4-A-Fuc-Lc4Cer" [Golgi apparatus] <=> "Iv3-A-Neu5Ac,Iii4-A-Fuc-Lc4Cer" [cytosol] | several | - | - | -
Skin_GALGALFUCFUCGALACGLCGALACGLCGAL14ACGLCGALGLUSIDEtg: Blood Group Intracellular Transport | (Gal)6 (Glc)1 (GlcNac)3 (LFuc)2 (Cer)1 [Golgi apparatus] <=> (Gal)6 (Glc)1 (GlcNac)3 (LFuc)2 (Cer)1 [cytosol] | several | - | - | -
Skin_GALGLUSIDEtg: Transport of Galactosyl Glucosyl Ceramide | Galactosyl Glucosyl Ceramide [cytosol] <=> Galactosyl Glucosyl Ceramide [Golgi apparatus] | several | - | - | -
Skin_GALSIDEtg: Galactocerebroside Intracellular Transport | Galactosylceramide (d18:1/16:0) [cytosol] <=> Galactosylceramide (d18:1/16:0) [Golgi apparatus] | several | - | - | -
Skin_GDPtg: Transport of Guanosine-5'-Diphosphate | Guanosine diphosphate [cytosol] <=> Guanosine diphosphate [Golgi apparatus] | several | - | - | -
Skin_H2Otg: "H2O Transport, Golgi Apparatus" | Water [cytosol] <=> Water [Golgi apparatus] | several | - | - | -
Skin_Htg: "Proton Diffusion, Golgi Apparatus" | Hydrogen Ion [Golgi apparatus] <=> Hydrogen Ion [cytosol] | several | - | - | -
Skin_NAt3_1g: Sodium Proton Antiporter (H:Na Is 1:1) | Sodium [cytosol] + Hydrogen Ion [Golgi apparatus] <=> Hydrogen Ion [cytosol] + Sodium [Golgi apparatus] | several | - | SLC9A7 or SLC9A8 | -
Skin_PAPStg: 3'-Phosphoadenylyl Sufate Golgi Transport | Phosphoadenosine phosphosulfate [cytosol] <=> Phosphoadenosine phosphosulfate [Golgi apparatus] | several | - | SLC35B2 | -
Skin_PAPtg: "Adenosine 3', 5'-Bisphosphate Golgi Transport" | "Adenosine 3',5'-diphosphate" [Golgi apparatus] => "Adenosine 3',5'-diphosphate" [cytosol] | several | - | - | -
Skin_PItg: "Phosphate Transport, Golgi Apparatus" | Phosphate [Golgi apparatus] => Phosphate [cytosol] | several | - | - | -
Skin_Ser_Thrtg: Ser/Thr Transport (from Golgi to Lysosome) | Protein-Linked Serine Or Threonine Residue (O-Glycosylation Site) [Golgi apparatus] <=> Protein-Linked Serine Or Threonine Residue (O-Glycosylation Site) [compartment l] | several | - | - | -
Skin_SGALSIDEtg: Transport of Sulfatide Galactocerebroside | Sulfatide Galactocerebroside [cytosol] <=> Sulfatide Galactocerebroside [Golgi apparatus] | several | - | - | -
Skin_XSERtg: Xyl-L-Ser (Protein) Transport from Endoplasmic Reticulum to Golgi Apparatus | Xyl-L-Ser (Protein) [endoplasmic reticulum] => Xyl-L-Ser (Protein) [Golgi apparatus] | several | - | - | -
Adipocytes_ACtg: "Acetate Transport, Golgi Apparatus" | Acetic acid [cytosol] <=> Acetic acid [Golgi apparatus] | several | - | - | -
Adipocytes_CMPACNAtg: "Transport of Cytidine-5'-Monophosphate-N-Acetyl-Beta-Neuraminate via CMP Antiport, Golgi Apparatus" | Cytidine monophosphate [Golgi apparatus] + Cytidine monophosphate N-acetylneuraminic acid [cytosol] <=> Cytidine monophosphate [cytosol] + Cytidine monophosphate N-acetylneuraminic acid [Golgi apparatus] | several | - | SLC35A1 | -
Adipocytes_FUCACNGALACGLCGALGLUSIDEtg: Blood Group Intracellular Transport | "Iv3-A-Neu5Ac,Iii4-A-Fuc-Lc4Cer" [Golgi apparatus] <=> "Iv3-A-Neu5Ac,Iii4-A-Fuc-Lc4Cer" [cytosol] | several | - | - | -
Adipocytes_GALGLUSIDEtg: Transport of Galactosyl Glucosyl Ceramide | Galactosyl Glucosyl Ceramide [cytosol] <=> Galactosyl Glucosyl Ceramide [Golgi apparatus] | several | - | - | -
Adipocytes_GALSIDEtg: Galactocerebroside Intracellular Transport | Galactosylceramide (d18:1/16:0) [cytosol] <=> Galactosylceramide (d18:1/16:0) [Golgi apparatus] | several | - | - | -
Adipocytes_GDPtg: Transport of Guanosine-5'-Diphosphate | Guanosine diphosphate [cytosol] <=> Guanosine diphosphate [Golgi apparatus] | several | - | - | -
Adipocytes_H2Otg: "H2O Transport, Golgi Apparatus" | Water [cytosol] <=> Water [Golgi apparatus] | several | - | - | -
Adipocytes_Htg: "Proton Diffusion, Golgi Apparatus" | Hydrogen Ion [Golgi apparatus] <=> Hydrogen Ion [cytosol] | several | - | - | -
Adipocytes_PAPStg: 3'-Phosphoadenylyl Sufate Golgi Transport | Phosphoadenosine phosphosulfate [cytosol] <=> Phosphoadenosine phosphosulfate [Golgi apparatus] | several | - | SLC35B2 | -
Adipocytes_PAPtg: "Adenosine 3', 5'-Bisphosphate Golgi Transport" | "Adenosine 3',5'-diphosphate" [Golgi apparatus] => "Adenosine 3',5'-diphosphate" [cytosol] | several | - | - | -
Adipocytes_PItg: "Phosphate Transport, Golgi Apparatus" | Phosphate [Golgi apparatus] => Phosphate [cytosol] | several | - | - | -
Adipocytes_Ser_Thrtg: Ser/Thr Transport (from Golgi to Lysosome) | Protein-Linked Serine Or Threonine Residue (O-Glycosylation Site) [Golgi apparatus] <=> Protein-Linked Serine Or Threonine Residue (O-Glycosylation Site) [compartment l] | several | - | - | -
Adipocytes_SGALSIDEtg: Transport of Sulfatide Galactocerebroside | Sulfatide Galactocerebroside [cytosol] <=> Sulfatide Galactocerebroside [Golgi apparatus] | several | - | - | -
Adipocytes_XSERtg: Xyl-L-Ser (Protein) Transport from Endoplasmic Reticulum to Golgi Apparatus | Xyl-L-Ser (Protein) [endoplasmic reticulum] => Xyl-L-Ser (Protein) [Golgi apparatus] | several | - | - | -
Retina_ACGALtlg: N-Acetyl-Galactosamine Intracellular Transport | N-Acetylgalactosamine [Golgi apparatus] <=> N-Acetylgalactosamine [cytosol] | several | - | - | -
Retina_ACGBGBSIDEtg: Acgbgbside Hs Intracellular Transport | Beta GalNAc globoside (homo sapiens) [cytosol] <=> Beta GalNAc globoside (homo sapiens) [Golgi apparatus] | several | - | - | -
Retina_ACtg: "Acetate Transport, Golgi Apparatus" | Acetic acid [cytosol] <=> Acetic acid [Golgi apparatus] | several | - | - | -
Retina_CMPACNAtg: "Transport of Cytidine-5'-Monophosphate-N-Acetyl-Beta-Neuraminate via CMP Antiport, Golgi Apparatus" | Cytidine monophosphate [Golgi apparatus] + Cytidine monophosphate N-acetylneuraminic acid [cytosol] <=> Cytidine monophosphate [cytosol] + Cytidine monophosphate N-acetylneuraminic acid [Golgi apparatus] | several | - | SLC35A1 | -
Retina_CO2tg: CO2 Golgi Transport | Carbon dioxide [cytosol] <=> Carbon dioxide [Golgi apparatus] | several | - | - | -
Retina_GALGLUSIDEtg: Transport of Galactosyl Glucosyl Ceramide | Galactosyl Glucosyl Ceramide [cytosol] <=> Galactosyl Glucosyl Ceramide [Golgi apparatus] | several | - | - | -
Retina_GALSIDEtg: Galactocerebroside Intracellular Transport | Galactosylceramide (d18:1/16:0) [cytosol] <=> Galactosylceramide (d18:1/16:0) [Golgi apparatus] | several | - | - | -
Retina_H2Otg: "H2O Transport, Golgi Apparatus" | Water [cytosol] <=> Water [Golgi apparatus] | several | - | - | -
Retina_Htg: "Proton Diffusion, Golgi Apparatus" | Hydrogen Ion [Golgi apparatus] <=> Hydrogen Ion [cytosol] | several | - | - | -
Retina_NAt3_1g: Sodium Proton Antiporter (H:Na Is 1:1) | Sodium [cytosol] + Hydrogen Ion [Golgi apparatus] <=> Hydrogen Ion [cytosol] + Sodium [Golgi apparatus] | several | - | SLC9A7 or SLC9A8 | -
Retina_PAPStg: 3'-Phosphoadenylyl Sufate Golgi Transport | Phosphoadenosine phosphosulfate [cytosol] <=> Phosphoadenosine phosphosulfate [Golgi apparatus] | several | - | SLC35B2 | -
Retina_PAPtg: "Adenosine 3', 5'-Bisphosphate Golgi Transport" | "Adenosine 3',5'-diphosphate" [Golgi apparatus] => "Adenosine 3',5'-diphosphate" [cytosol] | several | - | - | -
Retina_PItg: "Phosphate Transport, Golgi Apparatus" | Phosphate [Golgi apparatus] => Phosphate [cytosol] | several | - | - | -
Retina_Ser_Thrtg: Ser/Thr Transport (from Golgi to Lysosome) | Protein-Linked Serine Or Threonine Residue (O-Glycosylation Site) [Golgi apparatus] <=> Protein-Linked Serine Or Threonine Residue (O-Glycosylation Site) [compartment l] | several | - | - | -
Retina_SGALSIDEtg: Transport of Sulfatide Galactocerebroside | Sulfatide Galactocerebroside [cytosol] <=> Sulfatide Galactocerebroside [Golgi apparatus] | several | - | - | -
Retina_XSERtg: Xyl-L-Ser (Protein) Transport from Endoplasmic Reticulum to Golgi Apparatus | Xyl-L-Ser (Protein) [endoplasmic reticulum] => Xyl-L-Ser (Protein) [Golgi apparatus] | several | - | - | -
Retina_GD1Atg: Transport of Gd1A | N-Acetylneuraminosyl-D-Galactosyl-N-Acetyl-D-Galactosaminyl-(N-Acetylneuraminosyl)-D-Galactosyl-D-Glucosylceramide Dianion [Golgi apparatus] => N-Acetylneuraminosyl-D-Galactosyl-N-Acetyl-D-Galactosaminyl-(N-Acetylneuraminosyl)-D-Galactosyl-D-Glucosylceramide Dianion [cytosol] | several | - | - | -
Heart_ACNACNGAL14ACGLCGALGLUSIDEtg: Blood Group Intracellular Transport | "3',8'-LD1" [Golgi apparatus] <=> "3',8'-LD1" [cytosol] | several | - | - | -
Heart_ACtg: "Acetate Transport, Golgi Apparatus" | Acetic acid [cytosol] <=> Acetic acid [Golgi apparatus] | several | - | - | -
Heart_CERT2gt: Ceramide Transport Protein | D-Glucosyl-N-Acylsphingosine [cytosol] <=> D-Glucosyl-N-Acylsphingosine [Golgi apparatus] | several | - | CERT1 | -
Heart_CHOLtg: Choline Intracellular Transport | Choline [Golgi apparatus] <=> Choline [cytosol] | several | - | - | -
Heart_CMPACNAtg: "Transport of Cytidine-5'-Monophosphate-N-Acetyl-Beta-Neuraminate via CMP Antiport, Golgi Apparatus" | Cytidine monophosphate [Golgi apparatus] + Cytidine monophosphate N-acetylneuraminic acid [cytosol] <=> Cytidine monophosphate [cytosol] + Cytidine monophosphate N-acetylneuraminic acid [Golgi apparatus] | several | - | SLC35A1 | -
Heart_CO2tg: CO2 Golgi Transport | Carbon dioxide [cytosol] <=> Carbon dioxide [Golgi apparatus] | several | - | - | -
Heart_F1Atg: Transport of F1Alpha (from Golgi to Lysosome) | F1Alpha [Golgi apparatus] <=> F1Alpha [compartment l] | several | - | - | -
Heart_FUCACNGALACGLCGALGLUSIDEtg: Blood Group Intracellular Transport | "Iv3-A-Neu5Ac,Iii4-A-Fuc-Lc4Cer" [Golgi apparatus] <=> "Iv3-A-Neu5Ac,Iii4-A-Fuc-Lc4Cer" [cytosol] | several | - | - | -
Heart_GALGALFUCFUCGALACGLCGALACGLCGAL14ACGLCGALGLUSIDEtg: Blood Group Intracellular Transport | (Gal)6 (Glc)1 (GlcNac)3 (LFuc)2 (Cer)1 [Golgi apparatus] <=> (Gal)6 (Glc)1 (GlcNac)3 (LFuc)2 (Cer)1 [cytosol] | several | - | - | -
Heart_GALGLUSIDEtg: Transport of Galactosyl Glucosyl Ceramide | Galactosyl Glucosyl Ceramide [cytosol] <=> Galactosyl Glucosyl Ceramide [Golgi apparatus] | several | - | - | -
Heart_GALSIDEtg: Galactocerebroside Intracellular Transport | Galactosylceramide (d18:1/16:0) [cytosol] <=> Galactosylceramide (d18:1/16:0) [Golgi apparatus] | several | - | - | -
Heart_GDPtg: Transport of Guanosine-5'-Diphosphate | Guanosine diphosphate [cytosol] <=> Guanosine diphosphate [Golgi apparatus] | several | - | - | -
Heart_GLCtg: "Glucose Transport, Golgi Apparatus" | D-Glucose [cytosol] <=> D-Glucose [Golgi apparatus] | several | - | SLC2A1 | -
Heart_H2Otg: "H2O Transport, Golgi Apparatus" | Water [cytosol] <=> Water [Golgi apparatus] | several | - | - | -
Heart_Htg: "Proton Diffusion, Golgi Apparatus" | Hydrogen Ion [Golgi apparatus] <=> Hydrogen Ion [cytosol] | several | - | - | -
Heart_PA_HStg: Phosphatidate Scramblase | Phosphatidate [cytosol] <=> Phosphatidate [Golgi apparatus] | several | - | - | -
Heart_PAPStg: 3'-Phosphoadenylyl Sufate Golgi Transport | Phosphoadenosine phosphosulfate [cytosol] <=> Phosphoadenosine phosphosulfate [Golgi apparatus] | several | - | SLC35B2 | -
Heart_PAPtg: "Adenosine 3', 5'-Bisphosphate Golgi Transport" | "Adenosine 3',5'-diphosphate" [Golgi apparatus] => "Adenosine 3',5'-diphosphate" [cytosol] | several | - | - | -
Heart_PCHOL_HStg: Phosphatidylcholine Scramblase | Phosphatidylcholine [cytosol] <=> Phosphatidylcholine [Golgi apparatus] | several | - | - | -
Heart_PItg: "Phosphate Transport, Golgi Apparatus" | Phosphate [Golgi apparatus] => Phosphate [cytosol] | several | - | - | -
Heart_Ser_Thrtg: Ser/Thr Transport (from Golgi to Lysosome) | Protein-Linked Serine Or Threonine Residue (O-Glycosylation Site) [Golgi apparatus] <=> Protein-Linked Serine Or Threonine Residue (O-Glycosylation Site) [compartment l] | several | - | - | -
Heart_SGALSIDEtg: Transport of Sulfatide Galactocerebroside | Sulfatide Galactocerebroside [cytosol] <=> Sulfatide Galactocerebroside [Golgi apparatus] | several | - | - | -
Heart_XSERtg: Xyl-L-Ser (Protein) Transport from Endoplasmic Reticulum to Golgi Apparatus | Xyl-L-Ser (Protein) [endoplasmic reticulum] => Xyl-L-Ser (Protein) [Golgi apparatus] | several | - | - | -
Heart_SPHGNtg: Sphinganine Intracellular Transport | Sphinganine [cytosol] <=> Sphinganine [Golgi apparatus] | several | - | - | -
Heart_DHCRMtg: "Dihydroceramide Transport, Golgi Apparatus" | Dihydroceramide [cytosol] => Dihydroceramide [Golgi apparatus] | several | - | - | -
Heart_Rtotaltg: Fatty Acid Intracellular Transport | R Total [cytosol] <=> R Total [Golgi apparatus] | several | - | - | -
Heart_GD1Atg: Transport of Gd1A | N-Acetylneuraminosyl-D-Galactosyl-N-Acetyl-D-Galactosaminyl-(N-Acetylneuraminosyl)-D-Galactosyl-D-Glucosylceramide Dianion [Golgi apparatus] => N-Acetylneuraminosyl-D-Galactosyl-N-Acetyl-D-Galactosaminyl-(N-Acetylneuraminosyl)-D-Galactosyl-D-Glucosylceramide Dianion [cytosol] | several | - | - | -
Heart_ATPtg: "ADP/ATP Transporter, Golgi" | Adenosine triphosphate [cytosol] + ADP [Golgi apparatus] => ADP [cytosol] + Adenosine triphosphate [Golgi apparatus] | several | - | - | -
Scord_ACtg: "Acetate Transport, Golgi Apparatus" | Acetic acid [cytosol] <=> Acetic acid [Golgi apparatus] | several | - | - | -
Scord_CMPACNAtg: "Transport of Cytidine-5'-Monophosphate-N-Acetyl-Beta-Neuraminate via CMP Antiport, Golgi Apparatus" | Cytidine monophosphate [Golgi apparatus] + Cytidine monophosphate N-acetylneuraminic acid [cytosol] <=> Cytidine monophosphate [cytosol] + Cytidine monophosphate N-acetylneuraminic acid [Golgi apparatus] | several | - | SLC35A1 | -
Scord_COAtg: "Transport of Coenzyme A (Diffusion), Golgi Apparatus" | Coenzyme A [cytosol] <=> Coenzyme A [Golgi apparatus] | several | - | - | -
Scord_GALGLUSIDEtg: Transport of Galactosyl Glucosyl Ceramide | Galactosyl Glucosyl Ceramide [cytosol] <=> Galactosyl Glucosyl Ceramide [Golgi apparatus] | several | - | - | -
Scord_GALSIDEtg: Galactocerebroside Intracellular Transport | Galactosylceramide (d18:1/16:0) [cytosol] <=> Galactosylceramide (d18:1/16:0) [Golgi apparatus] | several | - | - | -
Scord_H2Otg: "H2O Transport, Golgi Apparatus" | Water [cytosol] <=> Water [Golgi apparatus] | several | - | - | -
Scord_Htg: "Proton Diffusion, Golgi Apparatus" | Hydrogen Ion [Golgi apparatus] <=> Hydrogen Ion [cytosol] | several | - | - | -
Scord_NAt3_1g: Sodium Proton Antiporter (H:Na Is 1:1) | Sodium [cytosol] + Hydrogen Ion [Golgi apparatus] <=> Hydrogen Ion [cytosol] + Sodium [Golgi apparatus] | several | - | SLC9A7 or SLC9A8 | -
Scord_OAGD3tg: "Transport of 9-O-Acetylated Gd3, Golgi Apparatus" | 9-O-Acetylated Gd3 [cytosol] <=> 9-O-Acetylated Gd3 [Golgi apparatus] | several | - | - | -
Scord_PAPStg: 3'-Phosphoadenylyl Sufate Golgi Transport | Phosphoadenosine phosphosulfate [cytosol] <=> Phosphoadenosine phosphosulfate [Golgi apparatus] | several | - | SLC35B2 | -
Scord_PAPtg: "Adenosine 3', 5'-Bisphosphate Golgi Transport" | "Adenosine 3',5'-diphosphate" [Golgi apparatus] => "Adenosine 3',5'-diphosphate" [cytosol] | several | - | - | -
Scord_PItg: "Phosphate Transport, Golgi Apparatus" | Phosphate [Golgi apparatus] => Phosphate [cytosol] | several | - | - | -
Scord_Ser_Thrtg: Ser/Thr Transport (from Golgi to Lysosome) | Protein-Linked Serine Or Threonine Residue (O-Glycosylation Site) [Golgi apparatus] <=> Protein-Linked Serine Or Threonine Residue (O-Glycosylation Site) [compartment l] | several | - | - | -
Scord_SGALSIDEtg: Transport of Sulfatide Galactocerebroside | Sulfatide Galactocerebroside [cytosol] <=> Sulfatide Galactocerebroside [Golgi apparatus] | several | - | - | -
Scord_XSERtg: Xyl-L-Ser (Protein) Transport from Endoplasmic Reticulum to Golgi Apparatus | Xyl-L-Ser (Protein) [endoplasmic reticulum] => Xyl-L-Ser (Protein) [Golgi apparatus] | several | - | - | -
Agland_ACGALFUCGALACGALFUC12GAL14ACGLCGALGLUSIDEtg: Blood Group Intracellular Transport | Type IIIA Glycolipid [Golgi apparatus] <=> Type IIIA Glycolipid [cytosol] | several | - | - | -
Agland_ACGALtlg: N-Acetyl-Galactosamine Intracellular Transport | N-Acetylgalactosamine [Golgi apparatus] <=> N-Acetylgalactosamine [cytosol] | several | - | - | -
Agland_ACGBGBSIDEtg: Acgbgbside Hs Intracellular Transport | Beta GalNAc globoside (homo sapiens) [cytosol] <=> Beta GalNAc globoside (homo sapiens) [Golgi apparatus] | several | - | - | -
Agland_ACNACNGAL14ACGLCGALGLUSIDEtg: Blood Group Intracellular Transport | "3',8'-LD1" [Golgi apparatus] <=> "3',8'-LD1" [cytosol] | several | - | - | -
Agland_ACtg: "Acetate Transport, Golgi Apparatus" | Acetic acid [cytosol] <=> Acetic acid [Golgi apparatus] | several | - | - | -
Agland_CERT1gt: Ceramide Transport Protein | N-Acylsphingosine [cytosol] <=> N-Acylsphingosine [Golgi apparatus] | several | - | CERT1 | -
Agland_CMPACNAtg: "Transport of Cytidine-5'-Monophosphate-N-Acetyl-Beta-Neuraminate via CMP Antiport, Golgi Apparatus" | Cytidine monophosphate [Golgi apparatus] + Cytidine monophosphate N-acetylneuraminic acid [cytosol] <=> Cytidine monophosphate [cytosol] + Cytidine monophosphate N-acetylneuraminic acid [Golgi apparatus] | several | - | SLC35A1 | -
Agland_CO2tg: CO2 Golgi Transport | Carbon dioxide [cytosol] <=> Carbon dioxide [Golgi apparatus] | several | - | - | -
Agland_DIGALSGALSIDEtg: Digalsgalside Hs Intracellular Transport | Digalactosylceramidesulfate [cytosol] <=> Digalactosylceramidesulfate [Golgi apparatus] | several | - | - | -
Agland_DIGALSIDEtg: Digalside Hs Intracellular Transport | Galabiosylceramide (d18:1/9Z-18:1) [cytosol] <=> Galabiosylceramide (d18:1/9Z-18:1) [Golgi apparatus] | several | - | - | -
Agland_FUCACNGALACGLCGALGLUSIDEtg: Blood Group Intracellular Transport | "Iv3-A-Neu5Ac,Iii4-A-Fuc-Lc4Cer" [Golgi apparatus] <=> "Iv3-A-Neu5Ac,Iii4-A-Fuc-Lc4Cer" [cytosol] | several | - | - | -
Agland_GALGALFUCFUCGALACGLCGALACGLCGAL14ACGLCGALGLUSIDEtg: Blood Group Intracellular Transport | (Gal)6 (Glc)1 (GlcNac)3 (LFuc)2 (Cer)1 [Golgi apparatus] <=> (Gal)6 (Glc)1 (GlcNac)3 (LFuc)2 (Cer)1 [cytosol] | several | - | - | -
Agland_GALGLUSIDEtg: Transport of Galactosyl Glucosyl Ceramide | Galactosyl Glucosyl Ceramide [cytosol] <=> Galactosyl Glucosyl Ceramide [Golgi apparatus] | several | - | - | -
Agland_GALSIDEtg: Galactocerebroside Intracellular Transport | Galactosylceramide (d18:1/16:0) [cytosol] <=> Galactosylceramide (d18:1/16:0) [Golgi apparatus] | several | - | - | -
Agland_GDPtg: Transport of Guanosine-5'-Diphosphate | Guanosine diphosphate [cytosol] <=> Guanosine diphosphate [Golgi apparatus] | several | - | - | -
Agland_H2Otg: "H2O Transport, Golgi Apparatus" | Water [cytosol] <=> Water [Golgi apparatus] | several | - | - | -
Agland_Htg: "Proton Diffusion, Golgi Apparatus" | Hydrogen Ion [Golgi apparatus] <=> Hydrogen Ion [cytosol] | several | - | - | -
Agland_PAPStg: 3'-Phosphoadenylyl Sufate Golgi Transport | Phosphoadenosine phosphosulfate [cytosol] <=> Phosphoadenosine phosphosulfate [Golgi apparatus] | several | - | SLC35B2 | -